One subsystem of KBase model GCF_000284615.1, a genome-scale metabolic model of Marinobacter nauticus ATCC 49840: 3 reactions and 11 genes.
The model file names no subsystems; reactions are grouped by the subsystem or pathway that their identifiers have in BiGG, VMH, KEGG or MetaCyc, so a group may be only a fragment of its pathway.

1. (R)-3-((R)-3-Hydroxybutanoyloxy)-butanoate hydroxybutanoylhydrolase, EC 3.1.1.22
   H2O + (R)-3-((R)-3-Hydroxybutanoyloxy)butanoate ⇌ H+ + 2 (R)-3-Hydroxybutanoate  (cytosol)
   Genes: MARHY_RS00345

2. (R)-Malate:NAD+ oxidoreductase (decarboxylating), EC 1.1.1.83
   NAD + D-Malate → NADH + CO2 + Pyruvate  (cytosol)
   Genes: MARHY_RS04870

3. Acetoacetate:CoA ligase (AMP-forming), EC 6.2.1.16
   ATP + CoA + Acetoacetate → PPi + AMP + H+ + Acetoacetyl-CoA  (cytosol)
   Genes: (MARHY_RS00375 and MARHY_RS05530) or (MARHY_RS13160 and MARHY_RS10420 and MARHY_RS08120 and MARHY_RS05530 and MARHY_RS15550 and MARHY_RS12880 and MARHY_RS01145 and MARHY_RS13295)

Genes: MARHY_RS00345, MARHY_RS04870, MARHY_RS00375, MARHY_RS05530, MARHY_RS13160, MARHY_RS10420, MARHY_RS08120, MARHY_RS15550, MARHY_RS12880, MARHY_RS01145, MARHY_RS13295

Subsystem: Butanoate metabolism